Cardiolipin Biosynthesis CL(20:4(5Z,8Z,11Z,14Z)/20:2(11Z,14Z)/18:1(9Z)/20:4(5Z,8Z,11Z,14Z)) (SMP0247043)

Organism: Homo sapiens
Category: Metabolite Pathway / Metabolic

Summary
Cardiolipin (CL) is an important component of the inner mitochondrial membrane where it constitutes about 20% of the total lipid composition. It is essential for the optimal function of numerous enzymes that are involved in mitochondrial energy metabolism (Wikipedia). Cardiolipin biosynthesis occurs mainly in the mitochondria, but there also exists an alternative synthesis route for CDP-diacylglycerol that takes place in the endoplasmic reticulum. This second route may supplement this pathway. All membrane-localized enzymes are coloured dark green in the image. First, dihydroxyacetone phosphate (or glycerone phosphate) from glycolysis is used by the cytosolic enzyme glycerol-3-phosphate dehydrogenase [NAD(+)] to synthesize sn-glycerol 3-phosphate. Second, the mitochondrial outer membrane enzyme glycerol-3-phosphate acyltransferase esterifies an acyl-group to the sn-1 position of sn-glycerol 3-phosphate to form 1-acyl-sn-glycerol 3-phosphate (lysophosphatidic acid or LPA). Third, the enzyme 1-acyl-sn-glycerol-3-phosphate acyltransferase converts LPA into phosphatidic acid (PA or 1,2-diacyl-sn-glycerol 3-phosphate) by esterifying an acyl-group to the sn-2 position of the glycerol backbone. PA is then transferred to the inner mitochondrial membrane to continue cardiolipin synthesis. Fourth, magnesium-dependent phosphatidate cytidylyltransferase catalyzes the conversion of PA into CDP-diacylglycerol. Fifth, CDP-diacylglycerol--glycerol-3-phosphate 3-phosphatidyltransferase synthesizes phosphatidylglycerophosphate (PGP). Sixth, phosphatidylglycerophosphatase and protein-tyrosine phosphatase dephosphorylates PGP to form phosphatidylglycerol (PG). Last, cardiolipin synthase catalyzes the synthesis of cardiolipin by transferring a phosphatidyl group from a second CDP-diacylglycerol to PG. It requires a divalent metal cation cofactor.

Reactions among these elements
1. Dihydroxyacetone phosphate + NADH => Glycerol 3-phosphate + NAD; enzyme: Glycerol-3-phosphate dehydrogenase [NAD(+)], cytoplasmic (GPD1)
2. Arachidonyl-CoA + Glycerol 3-phosphate => Coenzyme A + LysoPA(20:4(5Z,8Z,11Z,14Z)/0:0); enzyme: Glycerol-3-phosphate acyltransferase (GPAM)
3. LysoPA(20:4(5Z,8Z,11Z,14Z)/0:0) + Eicosadienoyl-CoA => PA(20:4(5Z,8Z,11Z,14Z)/20:2(11Z,14Z)) + Coenzyme A; enzyme: 1-Acyl-sn-glycerol-3-phosphate acyltransferase epsilon (AGPAT5)
4. Cytidine triphosphate + PA(20:4(5Z,8Z,11Z,14Z)/20:2(11Z,14Z)) => Pyrophosphate + CDP-DG(20:4(5Z,8Z,11Z,14Z)/20:2(11Z,14Z)); enzyme: Phosphatidate cytidylyltransferase 2 (CDS2)
5. CDP-DG(20:4(5Z,8Z,11Z,14Z)/20:2(11Z,14Z)) + Glycerol 3-phosphate => PGP(20:4(5Z,8Z,11Z,14Z)/20:2(11Z,14Z)) + Cytidine monophosphate; enzyme: CDP-diacylglycerol--glycerol-3-phosphate 3-phosphatidyltransferase, mitochondrial (PGS1)

Proteins
Glycerol-3-phosphate dehydrogenase [NAD(+)], cytoplasmic (GPD1, P21695); 1-Acyl-sn-glycerol-3-phosphate acyltransferase epsilon (AGPAT5, Q9NUQ2); Phosphatidate cytidylyltransferase 2 (CDS2, O95674); CDP-diacylglycerol--glycerol-3-phosphate 3-phosphatidyltransferase, mitochondrial (PGS1, Q32NB8); Phosphatidylglycerophosphatase and protein-tyrosine phosphatase 1 (PTPMT1, Q8WUK0); Cardiolipin synthase (CRLS1, Q9UJA2); Glycerol-3-phosphate acyltransferase

Genes in the diagram
GPAM

Metabolites
Arachidonyl-CoA; CDP-DG(18:1(9Z)/20:4(5Z,8Z,11Z,14Z)); CDP-DG(20:4(5Z,8Z,11Z,14Z)/20:2(11Z,14Z)); Coenzyme A; Cytidine monophosphate; Cytidine triphosphate; Dihydroxyacetone phosphate; Eicosadienoyl-CoA; Glycerol 3-phosphate; Hydrogen Ion; LysoPA(20:4(5Z,8Z,11Z,14Z)/0:0); NAD; NADH; PA(20:4(5Z,8Z,11Z,14Z)/20:2(11Z,14Z)); PG(16:0/16:0); PGP(20:4(5Z,8Z,11Z,14Z)/20:2(11Z,14Z)); Phosphate; Pyrophosphate; Water

References
PMID 16678169, PMID 21173190, PMID 22409430, PMID 18238778, PMID 24549054, PMID 7772607, PMID 14702039, PMID 17974005